Biosynthesis of cofactors - Bartonella apis (part 2 of 2)
KEGG pathway bapi01240
Organism: Bartonella apis (Prokaryotes > Bacteria > Alphaproteobacteria > Bartonella)
Projected from a reference pathway through KEGG orthologs, so not all of it need apply to this organism.

Pimeloyl-ACP biosynthesis, BioC-BioH pathway, malonyl-ACP => pimeloyl-ACP (module M00572, partly present)
Step 2: Malonyl-[acp] methyl ester => 3-Ketoglutaryl-[acp] methyl ester. Malonyl-[acp] methyl ester + Malonyl-[acyl-carrier protein] <=> 3-Ketoglutaryl-[acp] methyl ester + CO2 + Acyl-carrier protein (R10115, EC 2.3.1.179, 2.3.1.41). Catalysed by 3-oxoacyl-[acyl-carrier-protein] synthase I: BBC0122_003030; 3-oxoacyl-[acyl-carrier-protein] synthase II: BBC0122_008720, BBC0122_010580, BBC0122_010590.
Step 3: 3-Ketoglutaryl-[acp] methyl ester => 3-Hydroxyglutaryl-[acp] methyl ester. 3-Ketoglutaryl-[acp] methyl ester + NADPH + H+ <=> 3-Hydroxyglutaryl-[acp] methyl ester + NADP+ (R10116, EC 1.1.1.100). Catalysed by 3-oxoacyl-[acyl-carrier protein] reductase: BBC0122_004190, BBC0122_008700, BBC0122_010620.
Step 4: 3-Hydroxyglutaryl-[acp] methyl ester => Enoylglutaryl-[acp] methyl ester. 3-Hydroxyglutaryl-[acp] methyl ester <=> Enoylglutaryl-[acp] methyl ester + H2O (R10117, EC 4.2.1.59). Catalysed by 3-hydroxyacyl-[acyl-carrier-protein] dehydratase: BBC0122_009990.
Step 5: Enoylglutaryl-[acp] methyl ester => Glutaryl-[acp] methyl ester. Enoylglutaryl-[acp] methyl ester + NADPH + H+ <=> Glutaryl-[acp] methyl ester + NADP+ (R10118, EC 1.3.1.10). Catalysed by enoyl-[acyl-carrier protein] reductase I: BBC0122_003020, BBC0122_007020.
Step 6: Glutaryl-[acp] methyl ester => 3-Ketopimeloyl-[acp] methyl ester. Glutaryl-[acp] methyl ester + Malonyl-[acyl-carrier protein] <=> 3-Ketopimeloyl-[acp] methyl ester + CO2 + Acyl-carrier protein (R10119, EC 2.3.1.179, 2.3.1.41). Catalysed by 3-oxoacyl-[acyl-carrier-protein] synthase I: BBC0122_003030; 3-oxoacyl-[acyl-carrier-protein] synthase II: BBC0122_008720, BBC0122_010580, BBC0122_010590.
Step 7: 3-Ketopimeloyl-[acp] methyl ester => 3-Hydroxypimeloyl-[acp] methyl ester. 3-Ketopimeloyl-[acp] methyl ester + NADPH + H+ <=> 3-Hydroxypimeloyl-[acp] methyl ester + NADP+ (R10120, EC 1.1.1.100). Catalysed by 3-oxoacyl-[acyl-carrier protein] reductase: BBC0122_004190, BBC0122_008700, BBC0122_010620.
Step 8: 3-Hydroxypimeloyl-[acp] methyl ester => Enoylpimeloyl-[acp] methyl ester. 3-Hydroxypimeloyl-[acp] methyl ester <=> Enoylpimeloyl-[acp] methyl ester + H2O (R10121, EC 4.2.1.59). Catalysed by 3-hydroxyacyl-[acyl-carrier-protein] dehydratase: BBC0122_009990.
Step 9: Enoylpimeloyl-[acp] methyl ester => Pimeloyl-[acyl-carrier protein] methyl ester. Enoylpimeloyl-[acp] methyl ester + NADPH + H+ <=> Pimeloyl-[acyl-carrier protein] methyl ester + NADP+ (R10122, EC 1.3.1.10). Catalysed by enoyl-[acyl-carrier protein] reductase I: BBC0122_003020, BBC0122_007020.
Step 10: Pimeloyl-[acyl-carrier protein] methyl ester => Pimeloyl-[acyl-carrier protein]. Reaction R09725. No gene is listed for this step.

Tetrahydrofolate biosynthesis, mediated by ribA and trpF, GTP => THF (module M00840, partly present)
Step 1: GTP => 2,5-Diamino-6-(5-phospho-D-ribosylamino)pyrimidin-4(3H)-one. Reaction R00425 (BBC0122_007060), as in step 1 of module M00125.
Step 2: 2,5-Diamino-6-(5-phospho-D-ribosylamino)pyrimidin-4(3H)-one => Dihydroneopterin phosphate. Reaction R11072. No gene is listed for this step.
Step 3: Dihydroneopterin phosphate => 7,8-Dihydroneopterin. Reaction R04621. No gene is listed for this step.
Step 4: 7,8-Dihydroneopterin => 6-(Hydroxymethyl)-7,8-dihydropterin. 7,8-Dihydroneopterin <=> Glycolaldehyde + 6-(Hydroxymethyl)-7,8-dihydropterin (R03504, EC 4.1.2.25). Catalysed by 7,8-dihydroneopterin aldolase/epimerase/oxygenase: BBC0122_014720.
Step 5: 6-(Hydroxymethyl)-7,8-dihydropterin => 6-Hydroxymethyl-7,8-dihydropterin diphosphate. ATP + 6-(Hydroxymethyl)-7,8-dihydropterin <=> AMP + 6-Hydroxymethyl-7,8-dihydropterin diphosphate (R03503, EC 2.7.6.3). Catalysed by 2-amino-4-hydroxy-6-hydroxymethyldihydropteridine diphosphokinase: BBC0122_010710.
Step 6: From the product of step 4: 6-(Hydroxymethyl)-7,8-dihydropterin => Dihydropteroate. 6-(Hydroxymethyl)-7,8-dihydropterin + 4-Aminobenzoate <=> Dihydropteroate + H2O (R03066, EC 2.5.1.15). Catalysed by dihydropteroate synthase: BBC0122_010700.
Step 7: From the product of step 5: 6-Hydroxymethyl-7,8-dihydropterin diphosphate => Dihydropteroate. 6-Hydroxymethyl-7,8-dihydropterin diphosphate + 4-Aminobenzoate <=> Diphosphate + Dihydropteroate (R03067, EC 2.5.1.15). Catalysed by dihydropteroate synthase: BBC0122_010700.
Step 8: Dihydropteroate => Dihydrofolate. ATP + Dihydropteroate + L-Glutamate <=> ADP + Orthophosphate + Dihydrofolate (R02237, EC 6.3.2.12, 6.3.2.17). Catalysed by dihydrofolate synthase / folylpolyglutamate synthase: BBC0122_001940.
Step 9: Dihydrofolate <=> Tetrahydrofolate. Tetrahydrofolate + NAD+ <=> Dihydrofolate + NADH + H+ (R00936, EC 1.5.1.3). Catalysed by dihydrofolate reductase: BBC0122_010120. Alternatively: Tetrahydrofolate + NADP+ <=> Dihydrofolate + NADPH + H+ (R00939, EC 1.5.1.3). Catalysed by dihydrofolate reductase: BBC0122_010120.

De novo pyrimidine biosynthesis, glutamine (+ PRPP) => UMP (module M00051, partly present)
Step 1: L-Glutamine => Carbamoyl phosphate. 2 ATP + L-Glutamine + HCO3- + H2O <=> 2 ADP + Orthophosphate + L-Glutamate + Carbamoyl phosphate (R00575, EC 6.3.5.5). Catalysed by carbamoyl-phosphate synthase large subunit: BBC0122_016060; carbamoyl-phosphate synthase small subunit: BBC0122_016030.
Step 2: Carbamoyl phosphate => N-Carbamoyl-L-aspartate. Carbamoyl phosphate + L-Aspartate <=> Orthophosphate + N-Carbamoyl-L-aspartate (R01397, EC 2.1.3.2). Catalysed by aspartate carbamoyltransferase catalytic subunit: BBC0122_012900.
Step 3: N-Carbamoyl-L-aspartate => (S)-Dihydroorotate. (S)-Dihydroorotate + H2O <=> N-Carbamoyl-L-aspartate (R01993, EC 3.5.2.3). Catalysed by dihydroorotase: BBC0122_008430, BBC0122_012910.
Step 4: (S)-Dihydroorotate => Orotate. (S)-Dihydroorotate + Quinone <=> Orotate + Hydroquinone (R01868, EC 1.3.5.2). Catalysed by dihydroorotate dehydrogenase: BBC0122_021470.
Step 5: Orotate + 5-Phospho-alpha-D-ribose 1-diphosphate => Orotidine 5'-phosphate. Orotidine 5'-phosphate + Diphosphate <=> Orotate + 5-Phospho-alpha-D-ribose 1-diphosphate (R01870, EC 2.4.2.10). Catalysed by orotate phosphoribosyltransferase: BBC0122_008270.
Step 6: Orotidine 5'-phosphate => UMP. Orotidine 5'-phosphate <=> UMP + CO2 (R00965, EC 4.1.1.23). Catalysed by orotidine-5'-phosphate decarboxylase: BBC0122_018130.

Ubiquinone biosynthesis, prokaryotes, chorismate (+ polyprenyl-PP) => ubiquinol (module M00117, partly present)
Step 1: Chorismate <=> 4-Hydroxybenzoate. Reaction R01302. No gene is listed for this step.
Step 2: 4-Hydroxybenzoate + all-trans-Polyprenyl diphosphate => 4-Hydroxy-3-polyprenylbenzoate. all-trans-Polyprenyl diphosphate + 4-Hydroxybenzoate <=> 4-Hydroxy-3-polyprenylbenzoate + Diphosphate (R05000, EC 2.5.1.39). Catalysed by 4-hydroxybenzoate polyprenyltransferase: BBC0122_006970.
Step 3: 4-Hydroxy-3-polyprenylbenzoate => 2-Polyprenylphenol. Reaction R04985. No gene is listed for this step.
Step 4: 2-Polyprenylphenol => 2-Polyprenyl-6-hydroxyphenol. Reaction R08768. No gene is listed for this step.
Step 5: 2-Polyprenyl-6-hydroxyphenol => 2-Polyprenyl-6-methoxyphenol. 2-Polyprenyl-6-hydroxyphenol + S-Adenosyl-L-methionine <=> 2-Polyprenyl-6-methoxyphenol + S-Adenosyl-L-homocysteine (R08769, EC 2.1.1.222). Catalysed by 2-polyprenyl-6-hydroxyphenyl methylase / 3-demethylubiquinone-9 3-methyltransferase: BBC0122_006280.
Step 6: 2-Polyprenyl-6-methoxyphenol => 2-Methoxy-6-all-trans-polyprenyl-1,4-benzoquinol. 2-Polyprenyl-6-methoxyphenol + Oxygen <=> 2-Methoxy-6-all-trans-polyprenyl-1,4-benzoquinol + H2O (R12658, EC 1.14.13.-). Catalysed by 2-octaprenyl-6-methoxyphenol hydroxylase: BBC0122_010210, BBC0122_023450.
Step 7: 2-Methoxy-6-all-trans-polyprenyl-1,4-benzoquinol => 5-Methoxy-2-methyl-3-(all-trans-polyprenyl)benzene-1,4-diol. S-Adenosyl-L-methionine + 2-Methoxy-6-all-trans-polyprenyl-1,4-benzoquinol <=> S-Adenosyl-L-homocysteine + 5-Methoxy-2-methyl-3-(all-trans-polyprenyl)benzene-1,4-diol (R09737, EC 2.1.1.201). Catalysed by demethylmenaquinone methyltransferase / 2-methoxy-6-polyprenyl-1,4-benzoquinol methylase: BBC0122_002050.
Step 8: 5-Methoxy-2-methyl-3-(all-trans-polyprenyl)benzene-1,4-diol => 3-Demethylubiquinol. Reaction R12067. No gene is listed for this step.
Step 9: 3-Demethylubiquinol => Ubiquinol. S-Adenosyl-L-methionine + 3-Demethylubiquinol <=> S-Adenosyl-L-homocysteine + Ubiquinol (R12657, EC 2.1.1.64). Catalysed by 2-polyprenyl-6-hydroxyphenyl methylase / 3-demethylubiquinone-9 3-methyltransferase: BBC0122_006280.

Pyridoxal phosphate biosynthesis, erythrose-4P => pyridoxal-P (module M00124, partly present)
Step 1: D-Erythrose 4-phosphate <=> 4-Phospho-D-erythronate. Reaction R01825. No gene is listed for this step.
Step 2: 4-Phospho-D-erythronate <=> 2-Oxo-3-hydroxy-4-phosphobutanoate. Reaction R04210. No gene is listed for this step.
Step 3: 2-Oxo-3-hydroxy-4-phosphobutanoate <=> O-Phospho-4-hydroxy-L-threonine. O-Phospho-4-hydroxy-L-threonine + 2-Oxoglutarate <=> 2-Oxo-3-hydroxy-4-phosphobutanoate + L-Glutamate (R05085, EC 2.6.1.52). Catalysed by phosphoserine aminotransferase: BBC0122_021650.
Step 4: O-Phospho-4-hydroxy-L-threonine => 2-Amino-3-oxo-4-phosphonooxybutyrate. O-Phospho-4-hydroxy-L-threonine + NAD+ <=> 2-Amino-3-oxo-4-phosphonooxybutyrate + NADH + H+ (R05681, EC 1.1.1.262). Catalysed by 4-hydroxythreonine-4-phosphate dehydrogenase: BBC0122_008770.
Step 5: 2-Amino-3-oxo-4-phosphonooxybutyrate => 3-Amino-2-oxopropyl phosphate. 2-Amino-3-oxo-4-phosphonooxybutyrate <=> 3-Amino-2-oxopropyl phosphate + CO2 (R07406, EC 1.1.1.262). Catalysed by 4-hydroxythreonine-4-phosphate dehydrogenase: BBC0122_008770.
Step 6: 3-Amino-2-oxopropyl phosphate => Pyridoxine phosphate. 3-Amino-2-oxopropyl phosphate + 1-Deoxy-D-xylulose 5-phosphate <=> Pyridoxine phosphate + Orthophosphate + 2 H2O (R05838, EC 2.6.99.2). Catalysed by pyridoxine 5-phosphate synthase: BBC0122_015100.
Step 7: Pyridoxine phosphate => Pyridoxal phosphate. Pyridoxine phosphate + Oxygen <=> Hydrogen peroxide + Pyridoxal phosphate (R00278, EC 1.4.3.5). Catalysed by pyridoxamine 5'-phosphate oxidase: BBC0122_006980.

Pantothenate biosynthesis, valine/L-aspartate => pantothenate (module M00119, partly present)
Step 1: L-Valine <=> 3-Methyl-2-oxobutanoic acid. L-Valine + 2-Oxoglutarate <=> 3-Methyl-2-oxobutanoic acid + L-Glutamate (R01214, EC 2.6.1.42). Catalysed by branched-chain amino acid aminotransferase: BBC0122_012300.
Step 2: 3-Methyl-2-oxobutanoic acid => 2-Dehydropantoate. 5,10-Methylenetetrahydrofolate + 3-Methyl-2-oxobutanoic acid + H2O <=> Tetrahydrofolate + 2-Dehydropantoate (R01226, EC 2.1.2.11). Catalysed by 3-methyl-2-oxobutanoate hydroxymethyltransferase: BBC0122_008390.
Step 3: 2-Dehydropantoate => (R)-Pantoate. (R)-Pantoate + NADP+ <=> 2-Dehydropantoate + NADPH + H+ (R02472, EC 1.1.1.169). Catalysed by 2-dehydropantoate 2-reductase: BBC0122_015770.
Step 4: New starting compound: L-Aspartate => beta-Alanine. Reaction R00489. No gene is listed for this step.
Step 5: (R)-Pantoate + beta-Alanine => Pantothenate. ATP + (R)-Pantoate + beta-Alanine <=> AMP + Diphosphate + Pantothenate (R02473, EC 6.3.2.1). Catalysed by pantoate--beta-alanine ligase: BBC0122_008380.

Further reactions
* 1-Deoxy-D-xylulose 5-phosphate + Iminoglycine + Thiocarboxy-[sulfur-carrier protein] => 2-[(2R,5Z)-2-Carboxy-4-methylthiazol-5(2H)-ylidene]ethyl phosphate. 1-Deoxy-D-xylulose 5-phosphate + Iminoglycine + Thiocarboxy-[sulfur-carrier protein] <=> 2-[(2R,5Z)-2-Carboxy-4-methylthiazol-5(2H)-ylidene]ethyl phosphate + Sulfur-carrier protein + 2 H2O (R10247, EC 2.8.1.10). Catalysed by thiazole synthase: BBC0122_007840.
* 4-Amino-2-methyl-5-(phosphooxymethyl)pyrimidine => 4-Amino-5-hydroxymethyl-2-methylpyrimidine diphosphate. ATP + 4-Amino-2-methyl-5-(phosphooxymethyl)pyrimidine <=> ADP + 4-Amino-5-hydroxymethyl-2-methylpyrimidine diphosphate (R04509, EC 2.7.4.7). Catalysed by hydroxymethylpyrimidine/phosphomethylpyrimidine kinase: BBC0122_007820, BBC0122_024100.
* 4-Amino-5-hydroxymethyl-2-methylpyrimidine diphosphate + 2-(2-Carboxy-4-methylthiazol-5-yl)ethyl phosphate => Thiamin monophosphate. 4-Amino-5-hydroxymethyl-2-methylpyrimidine diphosphate + 2-(2-Carboxy-4-methylthiazol-5-yl)ethyl phosphate <=> Thiamin monophosphate + Diphosphate + CO2 (R10712, EC 2.5.1.3). Catalysed by thiamine-phosphate pyrophosphorylase: BBC0122_007830, BBC0122_022680.
* Demethylmenaquinol => Menaquinol. Demethylmenaquinol + S-Adenosyl-L-methionine <=> Menaquinol + S-Adenosyl-L-homocysteine (R09736, EC 2.1.1.163). Catalysed by demethylmenaquinone methyltransferase / 2-methoxy-6-polyprenyl-1,4-benzoquinol methylase: BBC0122_002050.
* Coproporphyrin III => Fe-coproporphyrin III. Fe-coproporphyrin III + 2 H+ <=> Coproporphyrin III + Fe2+ (R11329, EC 4.99.1.9). Catalysed by protoporphyrin/coproporphyrin ferrochelatase: BBC0122_006110.
* Nicotinate D-ribonucleotide => Deamino-NAD+. ATP + Nicotinate D-ribonucleotide <=> Diphosphate + Deamino-NAD+ (R03005, EC 2.7.7.18). Catalysed by nicotinate-nucleotide adenylyltransferase: BBC0122_005670.
* Deamino-NAD+ => NAD+. ATP + Deamino-NAD+ + Ammonia <=> AMP + Diphosphate + NAD+ (R00189, EC 6.3.1.5). Catalysed by NAD+ synthase: BBC0122_010980.
* Glycine => Iminoglycine. Glycine + Oxygen <=> Iminoglycine + Hydrogen peroxide (R07463, EC 1.4.3.19). Catalysed by glycine oxidase: BBC0122_007860.
* D-Glucose 1-phosphate => UDP-glucose. UTP + D-Glucose 1-phosphate <=> Diphosphate + UDP-glucose (R00289, EC 2.7.7.9). Catalysed by UTP--glucose-1-phosphate uridylyltransferase: BBC0122_005900.
* UDP-glucose => UDP-glucuronate. UDP-glucose + H2O + 2 NAD+ <=> UDP-glucuronate + 2 NADH + 2 H+ (R00286, EC 1.1.1.22). Catalysed by UDPglucose 6-dehydrogenase: BBC0122_015640.
* Thiamine => Thiamin diphosphate. ATP + Thiamine <=> AMP + Thiamin diphosphate (R00619, EC 2.7.6.2). Catalysed by thiamine pyrophosphokinase: BBC0122_022890.
* 3-Aminopropanal => beta-Alanine. 3-Aminopropanal + NAD+ + H2O <=> beta-Alanine + NADH + H+ (R00904, EC 1.2.1.3). Catalysed by aldehyde dehydrogenase (NAD+): BBC0122_021570.
* Phylloquinone => Phylloquinol. Phylloquinone + NADH + H+ <=> Phylloquinol + NAD+ (R03816, EC 1.6.5.2). Catalysed by NAD(P)H dehydrogenase (quinone): BBC0122_019920.
* Heme => Heme O. Heme + H2O + trans,trans-Farnesyl diphosphate <=> Heme O + Diphosphate (R07411, EC 2.5.1.141). Catalysed by heme o synthase: BBC0122_007160, BBC0122_007170.
* Heme O => Heme A. Heme O + H2O + 2 Acceptor <=> Heme A + 2 Reduced acceptor (R07412, EC 1.17.99.9). Catalysed by heme a synthase: BBC0122_010270.
* GTP => 7,8-Dihydroneopterin 3'-triphosphate. GTP + H2O <=> 7,8-Dihydroneopterin 3'-triphosphate + Formate (R00424, EC 3.5.4.16). Catalysed by GTP cyclohydrolase IA: BBC0122_012210.
* 4-Methyl-5-(2-phosphooxyethyl)thiazole + 4-Amino-5-hydroxymethyl-2-methylpyrimidine diphosphate => Thiamin monophosphate. 4-Amino-5-hydroxymethyl-2-methylpyrimidine diphosphate + 4-Methyl-5-(2-phosphooxyethyl)thiazole <=> Diphosphate + Thiamin monophosphate (R03223, EC 2.5.1.3). Catalysed by thiamine-phosphate pyrophosphorylase: BBC0122_007830, BBC0122_022680.
* Menaquinone => Menaquinol. Menaquinone + H+ + NADH <=> Menaquinol + NAD+ (R02964, EC 1.6.5.2). Catalysed by NAD(P)H dehydrogenase (quinone): BBC0122_019920.
* NAD+ => NADP+. ATP + NAD+ <=> ADP + NADP+ (R00104, EC 2.7.1.23). Catalysed by NAD+ kinase: BBC0122_011010.
* Dihydrofolate <=> Folate. Dihydrofolate + NAD+ <=> Folate + NADH + H+ (R02235, EC 1.5.1.3). Catalysed by dihydrofolate reductase: BBC0122_010120.
* Folate => Tetrahydrofolate. Tetrahydrofolate + 2 NAD+ <=> Folate + 2 NADH + 2 H+ (R00937, EC 1.5.1.3). Catalysed by dihydrofolate reductase: BBC0122_010120.
* Tetrahydrofolate <=> THF-L-glutamate. ATP + Tetrahydrofolate + L-Glutamate <=> ADP + Orthophosphate + THF-L-glutamate (R00942, EC 6.3.2.17). Catalysed by dihydrofolate synthase / folylpolyglutamate synthase: BBC0122_001940.
* Folate => Tetrahydrofolate. Tetrahydrofolate + 2 NADP+ <=> Folate + 2 NADPH + 2 H+ (R00940, EC 1.5.1.3). Catalysed by dihydrofolate reductase: BBC0122_010120.
* Dihydrofolate <=> Folate. Dihydrofolate + NADP+ <=> Folate + NADPH + H+ (R02236, EC 1.5.1.3). Catalysed by dihydrofolate reductase: BBC0122_010120.
* UDP-glucuronate <=> UDP-D-galacturonate (R01385, EC 5.1.3.6). Catalysed by UDP-glucuronate 4-epimerase: BBC0122_007330.
* Thiamine => 5-(2-Hydroxyethyl)-4-methylthiazole + 4-Amino-5-hydroxymethyl-2-methylpyrimidine. Thiamine + H2O <=> 4-Amino-5-hydroxymethyl-2-methylpyrimidine + 5-(2-Hydroxyethyl)-4-methylthiazole + H+ (R02133, EC 3.5.99.2). Catalysed by thiaminase (transcriptional activator TenA): BBC0122_000790.
* 4-Amino-5-hydroxymethyl-2-methylpyrimidine => 4-Amino-2-methyl-5-(phosphooxymethyl)pyrimidine. ATP + 4-Amino-5-hydroxymethyl-2-methylpyrimidine <=> ADP + 4-Amino-2-methyl-5-(phosphooxymethyl)pyrimidine (R03471, EC 2.7.1.49). Catalysed by hydroxymethylpyrimidine/phosphomethylpyrimidine kinase: BBC0122_007820, BBC0122_024100.
* 5-(2-Hydroxyethyl)-4-methylthiazole => 4-Methyl-5-(2-phosphooxyethyl)thiazole. ATP + 5-(2-Hydroxyethyl)-4-methylthiazole <=> ADP + 4-Methyl-5-(2-phosphooxyethyl)thiazole (R04448, EC 2.7.1.50). Catalysed by hydroxyethylthiazole kinase: BBC0122_013080.
* Enzyme N6-(dihydrolipoyl)lysine <=> Enzyme N6-(lipoyl)lysine. Enzyme N6-(dihydrolipoyl)lysine + NAD+ <=> Enzyme N6-(lipoyl)lysine + NADH + H+ (R07618, EC 1.8.1.4). Catalysed by dihydrolipoyl dehydrogenase: BBC0122_009320, BBC0122_024480.
* Pyridoxal <=> Pyridoxal phosphate. ATP + Pyridoxal <=> ADP + Pyridoxal phosphate (R00174, EC 2.7.1.35). Catalysed by pyridoxine kinase: BBC0122_023830.
* L-Methionine => S-Adenosyl-L-methionine. Orthophosphate + Diphosphate + S-Adenosyl-L-methionine <=> ATP + L-Methionine + H2O (R00177, EC 2.5.1.6). Catalysed by S-adenosylmethionine synthetase: BBC0122_002900.
* Nicotinamide => Nicotinate. Nicotinamide + H2O <=> Nicotinate + Ammonia (R01268, EC 3.5.1.19). Catalysed by nicotinamidase/pyrazinamidase: BBC0122_015630.
* Nicotinate => Nicotinate D-ribonucleotide. Nicotinate D-ribonucleotide + Diphosphate + ADP + Orthophosphate <=> Nicotinate + 5-Phospho-alpha-D-ribose 1-diphosphate + ATP + H2O + H+ (R01724, EC 6.3.4.21). Catalysed by nicotinate phosphoribosyltransferase: BBC0122_002340.
* Cob(I)alamin => Cobamide coenzyme. ATP + Cob(I)alamin <=> Triphosphate + Cobamide coenzyme (R01492, EC 2.5.1.17). Catalysed by cob(I)alamin adenosyltransferase: BBC0122_000170; cob(I)alamin adenosyltransferase: BBC0122_013530.
* Pyridoxine <=> Pyridoxine phosphate. ATP + Pyridoxine <=> ADP + Pyridoxine phosphate (R01909, EC 2.7.1.35). Catalysed by pyridoxine kinase: BBC0122_023830.
* L-Cysteine => [Enzyme]-S-sulfanylcysteine. [Enzyme]-cysteine + L-Cysteine <=> [Enzyme]-S-sulfanylcysteine + L-Alanine (R07460, EC 2.8.1.7). Catalysed by cysteine desulfurase: BBC0122_011140.
* Reduced FMN => Dimethylbenzimidazole. Reduced FMN + Oxygen <=> Dimethylbenzimidazole + D-Erythrose 4-phosphate + H2O (R09083, EC 1.13.11.79). Catalysed by 5,6-dimethylbenzimidazole synthase: BBC0122_002410.
* 7,8-Dihydrobiopterin => Tetrahydrobiopterin. Tetrahydrobiopterin + NADP+ <=> 7,8-Dihydrobiopterin + NADPH + H+ (R11765, EC 1.5.1.3). Catalysed by dihydrofolate reductase: BBC0122_010120.
* THF-polyglutamate <=> THF-polyglutamate. ATP + THF-polyglutamate(n) + L-Glutamate <=> ADP + Orthophosphate + THF-polyglutamate(n+1) (R04241, EC 6.3.2.17). Catalysed by dihydrofolate synthase / folylpolyglutamate synthase: BBC0122_001940.

Modules complete in this genome
* Adenine ribonucleotide biosynthesis, IMP => ADP,ATP (M00049)
* Pyrimidine ribonucleotide biosynthesis, UMP => UDP/UTP,CDP/CTP (M00052)
* C1-unit interconversion, prokaryotes (M00140)
* Glutathione biosynthesis, glutamate => glutathione (M00118)
* Coenzyme A biosynthesis, pantothenate => CoA (M00120)
* Lipoic acid biosynthesis, plants and bacteria, octanoyl-ACP => dihydrolipoyl-E2/H (M00881)
* Molybdenum cofactor biosynthesis, GTP => molybdenum cofactor (M00880)
